AGORA2 Treponema socranskii subsp socranskii VPI DR56BR1116 ATCC 35536: genome-scale metabolic model of Treponema socranskii subsp socranskii VPI DR56BR1116 ATCC 35536 (version 2.01)
AGORA2 reconstructs the metabolism of human-associated microbes: drafts from KBase/ModelSEED refined with the DEMETER pipeline (Heinken et al. 2023, PMID 36658342).

The model has 1165 reactions, 1097 metabolites and 447 genes. Metabolites by compartment: cytosol 841, extracellular space 128, periplasm 128.

Subsystems (reactions, genes):
- Transport, periplasmatic: 259, 0
- Exchange/demand reaction: 136, 103
- Glycerophospholipid metabolism: 125, 14
- Fatty acid synthesis: 113, 10
- Nucleotide interconversion: 44, 29
- Lipopolysaccharide biosynthesis: 30, 2
- Glycolysis/gluconeogenesis: 26, 26
- Cell wall biosynthesis: 24, 12
- Valine, leucine, and isoleucine metabolism: 22, 13
- Pentose phosphate pathway: 20, 27
- Folate metabolism: 19, 9
- Peptide metabolism: 18, 1
- Pyruvate metabolism: 15, 14
- Aminosugar metabolism: 14, 10
- Citric acid cycle: 14, 20
- Ubiquinone and other terpenoid-quinone biosynthesis: 14, 0
- NAD metabolism: 14, 8
- Arginine and proline metabolism: 13, 14
- Methionine and cysteine metabolism: 13, 9
- Terpenoid backbone biosynthesis: 13, 7
- Glycine, serine, alanine, and threonine metabolism: 12, 15
- Pyrimidine synthesis: 12, 17
- Purine catabolism: 11, 9
- Purine synthesis: 11, 10
- Histidine metabolism: 11, 9
- Pyrimidine catabolism: 11, 6
- Fructose and mannose metabolism: 11, 19
- Vitamin B12 metabolism: 9, 0
- Phenylalanine metabolism: 9, 8
- Vitamin B6 metabolism: 8, 7
- Starch and sucrose metabolism: 8, 6
- CoA synthesis: 7, 6
- Lysine metabolism: 6, 2
- Alanine and aspartate metabolism: 6, 8
- Urea cycle: 5, 5
- Heme synthesis: 5, 1
- Vitamin B2 metabolism: 5, 4
- Glutamate metabolism: 5, 6
- Pentose and glucuronate interconversions: 4, 3
- Nucleotide salvage pathway: 4, 3
- Glutathione metabolism: 4, 1
- Reactions with no subsystem: 4, 0
- Cholesterol metabolism: 4, 2
- Plant polysaccharide degradation: 4, 3
- Glyoxylate and dicarboxylate metabolism: 4, 4
- Unassigned: 4, 4
- Propanoate metabolism: 3, 5
- Beta-alanine metabolism: 3, 1
- Galactose metabolism: 3, 3
- Tyrosine metabolism: 3, 6
- Fatty acid oxidation: 2, 3
- Biotin metabolism: 2, 1
- Transport, extracellular: 2, 0
- Nucleotide sugar metabolism: 2, 3
- tRNA Charging: 2, 1
- Thiamine metabolism: 2, 3
- Aminobenzoate degradation: 1, 1
- Phosphonate and phosphinate metabolism: 1, 1
- Methane metabolism: 1, 3
- Tetrahydrobiopterin metabolism: 1, 1
- Miscellaneous: 1, 0
- Benzoate degradation: 1, 1
- Butanoate metabolism: 1, 1
- Oxidative phosphorylation: 1, 1
- ROS detoxification: 1, 1
- Others: 1, 1
- Sulfur metabolism: 1, 2